# O-Antigen nucleotide sugar biosynthesis - Burkholderia cepacia GG4
KEGG pathway bct00541
Organism: Burkholderia cepacia GG4 (Prokaryotes > Bacteria > Betaproteobacteria > Burkholderia)
Derived from the reference map by orthology, which does not show that the pathway is active here.
Class: Metabolism > Glycan biosynthesis and metabolism

ADP-LDmanHep biosynthesis, sedoheptulose-7P => ADP-LDmanHep (module M00064, complete in this genome)
1. Sedoheptulose 7-phosphate <=> D-glycero-beta-D-manno-Heptose 7-phosphate (R05645, EC 5.3.1.28). Catalysed by D-sedoheptulose 7-phosphate isomerase: GEM_0198.
2. D-glycero-beta-D-manno-Heptose 7-phosphate => D-glycero-beta-D-manno-Heptose 1,7-bisphosphate. ATP + D-glycero-beta-D-manno-Heptose 7-phosphate <=> ADP + D-glycero-beta-D-manno-Heptose 1,7-bisphosphate (R05646, EC 2.7.1.167). Catalysed by D-beta-D-heptose 7-phosphate kinase / D-beta-D-heptose 1-phosphate adenosyltransferase: GEM_2647; D-glycero-beta-D-manno-heptose-7-phosphate kinase: GEM_2468.
3. D-glycero-beta-D-manno-Heptose 1,7-bisphosphate => D-glycero-beta-D-manno-Heptose 1-phosphate. D-glycero-beta-D-manno-Heptose 1,7-bisphosphate + H2O <=> D-glycero-beta-D-manno-Heptose 1-phosphate + Orthophosphate (R05647, EC 3.1.3.82). Catalysed by D-glycero-D-manno-heptose 1,7-bisphosphate phosphatase: GEM_0743.
4. D-glycero-beta-D-manno-Heptose 1-phosphate => ADP-D-glycero-beta-D-manno-heptose. ATP + D-glycero-beta-D-manno-Heptose 1-phosphate <=> Diphosphate + ADP-D-glycero-beta-D-manno-heptose (R05644, EC 2.7.7.70). Catalysed by D-beta-D-heptose 7-phosphate kinase / D-beta-D-heptose 1-phosphate adenosyltransferase: GEM_2647; D-glycero-beta-D-manno-heptose 1-phosphate adenylyltransferase: GEM_0530.
5. ADP-D-glycero-beta-D-manno-heptose <=> ADP-L-glycero-beta-D-manno-heptose (R05176, EC 5.1.3.20). Catalysed by ADP-L-glycero-D-manno-heptose 6-epimerase: GEM_2467.

CMP-KDO biosynthesis, ribulose-5P => CMP-KDO (module M00063, complete in this genome)
1. D-Ribulose 5-phosphate <=> D-Arabinose 5-phosphate. D-Arabinose 5-phosphate <=> D-Ribulose 5-phosphate (R01530, EC 5.3.1.13). Catalysed by arabinose-5-phosphate isomerase: GEM_0655.
2. D-Arabinose 5-phosphate => 3-Deoxy-D-manno-octulosonate 8-phosphate. 3-Deoxy-D-manno-octulosonate 8-phosphate + Orthophosphate <=> Phosphoenolpyruvate + D-Arabinose 5-phosphate + H2O (R03254, EC 2.5.1.55). Catalysed by 2-dehydro-3-deoxyphosphooctonate aldolase (KDO 8-P synthase): GEM_1320.
3. 3-Deoxy-D-manno-octulosonate 8-phosphate => 3-Deoxy-D-manno-octulosonate. 3-Deoxy-D-manno-octulosonate 8-phosphate + H2O <=> 3-Deoxy-D-manno-octulosonate + Orthophosphate (R03350, EC 3.1.3.45). Catalysed by 3-deoxy-D-manno-octulosonate 8-phosphate phosphatase (KDO 8-P phosphatase): GEM_0654.
4. 3-Deoxy-D-manno-octulosonate => CMP-3-deoxy-D-manno-octulosonate. CTP + 3-Deoxy-D-manno-octulosonate <=> Diphosphate + CMP-3-deoxy-D-manno-octulosonate (R03351, EC 2.7.7.38). Catalysed by 3-deoxy-manno-octulosonate cytidylyltransferase (CMP-KDO synthetase): GEM_0883.

dTDP-L-Rha biosynthesis, Glc-1P => dTDP-L-Rha (module M00793, complete in this genome)
1. D-Glucose 1-phosphate => dTDP-glucose. dTTP + D-Glucose 1-phosphate <=> Diphosphate + dTDP-glucose (R02328, EC 2.7.7.24). Catalysed by glucose-1-phosphate thymidylyltransferase: GEM_2654.
2. dTDP-glucose => dTDP-4-oxo-6-deoxy-D-glucose. dTDP-glucose <=> dTDP-4-oxo-6-deoxy-D-glucose + H2O (R06513, EC 4.2.1.46). Catalysed by dTDP-glucose 4,6-dehydratase: GEM_2655.
3. dTDP-4-oxo-6-deoxy-D-glucose <=> dTDP-4-dehydro-beta-L-rhamnose (R06514, EC 5.1.3.13). Catalysed by dTDP-4-dehydrorhamnose 3,5-epimerase: GEM_2653.
4. dTDP-4-dehydro-beta-L-rhamnose => dTDP-L-rhamnose. dTDP-L-rhamnose + NADP+ <=> dTDP-4-dehydro-beta-L-rhamnose + NADPH + H+ (R02777, EC 1.1.1.133). Catalysed by dTDP-4-dehydrorhamnose reductase: GEM_2652.

GDP-6-deoxy-Tal biosynthesis, GDP-Man => GDP-6-deoxy-Tal (module M01019, complete in this genome)
1. GDP-mannose => GDP-4-dehydro-6-deoxy-D-mannose. GDP-mannose <=> GDP-4-dehydro-6-deoxy-D-mannose + H2O (R00888, EC 4.2.1.47). Catalysed by GDPmannose 4,6-dehydratase: GEM_2645, GEM_4793.
2. GDP-4-dehydro-6-deoxy-D-mannose => GDP-6-deoxy-D-talose. GDP-6-deoxy-D-talose + NAD+ <=> GDP-4-dehydro-6-deoxy-D-mannose + NADH + H+ (R03396, EC 1.1.1.135). Catalysed by GDP-6-deoxy-D-talose 4-dehydrogenase: GEM_2644, GEM_4794. Alternatively: GDP-6-deoxy-D-talose + NADP+ <=> GDP-4-dehydro-6-deoxy-D-mannose + NADPH + H+ (R03398, EC 1.1.1.135). Catalysed by GDP-6-deoxy-D-talose 4-dehydrogenase: GEM_2644, GEM_4794.

UDP-ManNAcA biosynthesis, UDP-GlcNAc => UDP-ManNAcA (module M01014, complete in this genome)
1. UDP-N-acetyl-alpha-D-glucosamine <=> UDP-N-acetyl-D-mannosamine (R00420, EC 5.1.3.14). Catalysed by UDP-N-acetylglucosamine 2-epimerase (non-hydrolysing): GEM_2754, GEM_5019.
2. UDP-N-acetyl-D-mannosamine => UDP-N-acetyl-D-mannosaminouronate. UDP-N-acetyl-D-mannosamine + 2 NAD+ + H2O <=> UDP-N-acetyl-D-mannosaminouronate + 2 NADH + 2 H+ (R03317, EC 1.1.1.336). Catalysed by UDP-N-acetyl-D-mannosaminuronic acid dehydrogenase: GEM_2753.

Und-P-alpha-L-Ara4N biosynthesis, UDP-Glc => UDP-L-Ara4FN => Und-P-alpha-L-Ara4N (module M00761, partly present)
1. UDP-glucose => UDP-glucuronate. UDP-glucose + H2O + 2 NAD+ <=> UDP-glucuronate + 2 NADH + 2 H+ (R00286, EC 1.1.1.22). Catalysed by UDPglucose 6-dehydrogenase: GEM_2469, GEM_4928.
2. UDP-glucuronate => UDP-L-Ara4O. Reaction R07658. No gene is listed for this step.
3. UDP-L-Ara4O => UDP-L-Ara4N. Reaction R07659. No gene is listed for this step.
4. UDP-L-Ara4N => UDP-L-Ara4FN. Reaction R07660. No gene is listed for this step.
5. UDP-L-Ara4FN => Undecaprenyl phosphate alpha-L-Ara4FN. UDP-L-Ara4FN + di-trans,poly-cis-Undecaprenyl phosphate <=> Undecaprenyl phosphate alpha-L-Ara4FN + UDP (R07661, EC 2.4.2.53). Catalysed by undecaprenyl-phosphate 4-deoxy-4-formamido-L-arabinose transferase: GEM_1564.
6. Undecaprenyl phosphate alpha-L-Ara4FN => Undecaprenyl phosphate alpha-L-Ara4N. Undecaprenyl phosphate alpha-L-Ara4FN + H2O <=> Undecaprenyl phosphate alpha-L-Ara4N + Formate (R07662, EC 3.5.1.-). Catalysed by undecaprenyl phosphate-alpha-L-ara4FN deformylase: GEM_1561.

GDP-DDmanHep biosynthesis, sedoheptulose-7P => GDP-DDmanHep (module M01028, partly present)
1. Sedoheptulose 7-phosphate <=> D-glycero-alpha-D-manno-Heptose 7-phosphate (R09769, EC 5.3.1.28). Catalysed by D-sedoheptulose 7-phosphate isomerase: GEM_0198.
2. D-glycero-alpha-D-manno-Heptose 7-phosphate => D-glycero-alpha-D-manno-Heptose 1,7-bisphosphate. Reaction R09770. No gene is listed for this step.
3. D-glycero-alpha-D-manno-Heptose 1,7-bisphosphate => D-glycero-alpha-D-manno-Heptose 1-phosphate. D-glycero-alpha-D-manno-Heptose 1,7-bisphosphate + H2O <=> D-glycero-alpha-D-manno-Heptose 1-phosphate + Orthophosphate (R09771, EC 3.1.3.83). Catalysed by D-glycero-D-manno-heptose 1,7-bisphosphate phosphatase: GEM_0743.
4. D-glycero-alpha-D-manno-Heptose 1-phosphate => GDP-D-glycero-alpha-D-manno-heptose. Reaction R09772. No gene is listed for this step.

Further reactions
  CDP-4-dehydro-6-deoxy-D-glucose => CDP-4-dehydro-3,6-dideoxy-D-glucose. CDP-4-dehydro-3,6-dideoxy-D-glucose + NAD+ + H2O <=> CDP-4-dehydro-6-deoxy-D-glucose + NADH + H+ (R03391, EC 1.17.1.1). Catalysed by CDP-4-dehydro-6-deoxyglucose reductase, E3: GEM_0940.
  CDP-4-dehydro-6-deoxy-D-glucose => CDP-4-dehydro-3,6-dideoxy-D-glucose. CDP-4-dehydro-3,6-dideoxy-D-glucose + NADP+ + H2O <=> CDP-4-dehydro-6-deoxy-D-glucose + NADPH + H+ (R03392, EC 1.17.1.1). Catalysed by CDP-4-dehydro-6-deoxyglucose reductase, E3: GEM_0940.
  D-Mannose 1-phosphate <=> GDP-mannose. GTP + D-Mannose 1-phosphate <=> Diphosphate + GDP-mannose (R00885, EC 2.7.7.13). Catalysed by mannose-1-phosphate guanylyltransferase / mannose-6-phosphate isomerase: GEM_2651, GEM_4413, GEM_4930.
  D-Glucose 1-phosphate <=> UDP-glucose. UTP + D-Glucose 1-phosphate <=> Diphosphate + UDP-glucose (R00289, EC 2.7.7.9). Catalysed by UTP--glucose-1-phosphate uridylyltransferase: GEM_1990, GEM_4786.
  N-Acetyl-alpha-D-glucosamine 1-phosphate => UDP-N-acetyl-alpha-D-glucosamine. UTP + N-Acetyl-alpha-D-glucosamine 1-phosphate <=> Diphosphate + UDP-N-acetyl-alpha-D-glucosamine (R00416, EC 2.7.7.23). Catalysed by bifunctional UDP-N-acetylglucosamine pyrophosphorylase / glucosamine-1-phosphate N-acetyltransferase: GEM_0460.

Modules complete in this genome
  CMP-KDO biosynthesis, ribulose-5P => CMP-KDO (M00063)
  ADP-LDmanHep biosynthesis, sedoheptulose-7P => ADP-LDmanHep (M00064)
  dTDP-L-Rha biosynthesis, Glc-1P => dTDP-L-Rha (M00793)
  UDP-ManNAcA biosynthesis, UDP-GlcNAc => UDP-ManNAcA (M01014)
  GDP-6-deoxy-Tal biosynthesis, GDP-Man => GDP-6-deoxy-Tal (M01019)
